One subsystem of L_lactis_310 (DriesClose/Validation-PaRMMoSaHN), a genome-scale metabolic model of an organism or community that the file does not name: 39 reactions and 12 genes.

1. 2-phospho-D-glycerate hydro-lyase (phosphoenolpyruvate-forming), EC 4.2.1.11
   2-Phospho-D-glycerate <=> H2O + Phosphoenolpyruvate  (cytosol)
   Genes: MAHDIM_02005 or MAHDIM_03710

2. ATP:pyruvate 2-O-phosphotransferase, EC 2.7.1.40
   H+ + ADP + Phosphoenolpyruvate => Pyruvate + ATP  (cytosol)
   Genes: MAHDIM_07585

3. ATP:pyruvate,water phosphotransferase, EC 2.7.9.2
   H2O + Pyruvate + ATP => Phosphate + 3 H+ + AMP + Phosphoenolpyruvate  (cytosol)

4. GTP:pyruvate 2-O-phosphotransferase, EC 2.7.1.40
   H+ + Phosphoenolpyruvate + GDP => Pyruvate + GTP  (cytosol)
   Genes: MAHDIM_07585

5. CTP:pyruvate 2-O-phosphotransferase, EC 2.7.1.40
   H+ + Phosphoenolpyruvate + CDP => Pyruvate + CTP  (cytosol)
   Genes: MAHDIM_07585

6. CTP:D-fructose-6-phosphate 1-phosphotransferase, EC 2.7.1.11
   CTP + D-fructose-6-phosphate => H+ + CDP + D-fructose-1,6-bisphosphate  (cytosol)
   Genes: MAHDIM_07590

7. D-Fructose-1,6-bisphosphate 1-phosphohydrolase, EC 3.1.3.11
   H2O + D-fructose-1,6-bisphosphate => Phosphate + D-fructose-6-phosphate  (cytosol)
   Genes: MAHDIM_01905

8. ATP:D-fructose-6-phosphate 1-phosphotransferase, EC 2.7.1.11
   ATP + D-fructose-6-phosphate => H+ + ADP + D-fructose-1,6-bisphosphate  (cytosol)
   Genes: MAHDIM_07590

9. D-fructose-1,6-bisphosphate D-glyceraldehyde-3-phosphate-lyase (glycerone-phosphate-forming), EC 4.1.2.13, 4.1.2.7
   D-fructose-1,6-bisphosphate <=> Glycerone-phosphate + Glyceraldehyde3-phosphate  (cytosol)
   Genes: MAHDIM_11065

10. D-glyceraldehyde-3-phosphate aldose-ketose-isomerase, EC 5.3.1.1
   Glyceraldehyde3-phosphate <=> Glycerone-phosphate  (cytosol)
   Genes: MAHDIM_06465

11. Sedoheptulose 1,7-bisphosphate D-glyceraldehyde-3-phosphate-lyase, EC 4.1.2.13, 4.1.2.7
   Sedoheptulose 1,7-bisphosphate <=> D-Erythrose4-phosphate + Glycerone-phosphate  (cytosol)
   Genes: MAHDIM_11065

12. D-Fructose 1-phosphate D-glyceraldehyde-3-phosphate-lyase, EC 4.1.2.13, 4.1.2.7
   D-fructose-1-phosphate <=> Glycerone-phosphate + D-Glyceraldehyde  (cytosol)
   Genes: MAHDIM_11065

13. beta-D-fructose-1,6-bisphosphate D-glyceraldehyde-3-phosphate-lyase (glycerone-phosphate-forming), EC 4.1.2.13, 4.1.2.7
   1,6-di-O-phosphonato-beta-D-fructofuranose <=> Glycerone-phosphate + Glyceraldehyde3-phosphate  (cytosol)
   Genes: MAHDIM_11065

14. D-Glyceraldehyde-3-phosphate:NAD+ oxidoreductase(phosphorylating), EC 1.2.1.12
   Phosphate + NAD + Glyceraldehyde3-phosphate <=> H+ + NADH + 1,3-Bisphospho-D-glycerate  (cytosol)
   Genes: MAHDIM_03160 or MAHDIM_12715

15. ATP:3-phospho-D-glycerate 1-phosphotransferase, EC 2.7.2.3
   3-Phosphoglycerate + ATP <=> ADP + 1,3-Bisphospho-D-glycerate  (cytosol)
   Genes: MAHDIM_01840

16. UTP:D-fructose-6-phosphate 1-phosphotransferase, EC 2.7.1.11
   UTP + D-fructose-6-phosphate => H+ + UDP + D-fructose-1,6-bisphosphate  (cytosol)
   Genes: MAHDIM_07590

17. ITP:D-fructose-6-phosphate 1-phosphotransferase, EC 2.7.1.11
   ITP + D-fructose-6-phosphate => H+ + IDP + D-fructose-1,6-bisphosphate  (cytosol)
   Genes: MAHDIM_07590

18. ITP:pyruvate 2-O-phosphotransferase, EC 2.7.1.40
   H+ + Phosphoenolpyruvate + IDP => Pyruvate + ITP  (cytosol)
   Genes: MAHDIM_07585

19. ITP:Sedoheptulose 7-phosphate 1-phosphotransferase, EC 2.7.1.11
   ITP + Sedoheptulose7-phosphate => H+ + IDP + Sedoheptulose 1,7-bisphosphate  (cytosol)
   Genes: MAHDIM_07590

20. ITP:D-Tagatose 6-phosphate 1-phosphotransferase, EC 2.7.1.11
   ITP + D-Tagatose 6-phosphate => H+ + IDP + D-Tagatose 1,6-biphosphate  (cytosol)
   Genes: MAHDIM_07590

21. ITP:D-fructose-6-phosphate 1-phosphotransferase, EC 2.7.1.11
   ITP + 6-O-phosphonato-beta-D-fructofuranose => H+ + IDP + 1,6-di-O-phosphonato-beta-D-fructofuranose  (cytosol)
   Genes: MAHDIM_07590

22. beta-D-Fructose 1,6-bisphosphate 1-phosphohydrolase, EC 3.1.3.11
   H2O + 1,6-di-O-phosphonato-beta-D-fructofuranose => Phosphate + 6-O-phosphonato-beta-D-fructofuranose  (cytosol)
   Genes: MAHDIM_01905

23. CTP:D-fructose-6-phosphate 1-phosphotransferase, EC 2.7.1.11
   CTP + 6-O-phosphonato-beta-D-fructofuranose => H+ + CDP + 1,6-di-O-phosphonato-beta-D-fructofuranose  (cytosol)
   Genes: MAHDIM_07590

24. Fructose-bisphosphatase, EC 3.1.3.11
   H2O + 1,6-di-O-phosphonato-beta-D-fructofuranose => Phosphate + D-fructose-6-phosphate  (cytosol)
   Genes: MAHDIM_01905

25. UTP:D-fructose-6-phosphate 1-phosphotransferase, EC 2.7.1.11
   UTP + 6-O-phosphonato-beta-D-fructofuranose => H+ + UDP + 1,6-di-O-phosphonato-beta-D-fructofuranose  (cytosol)
   Genes: MAHDIM_07590

26. ATP:D-fructose-6-phosphate 1-phosphotransferase, EC 2.7.1.11
   ATP + 6-O-phosphonato-beta-D-fructofuranose => H+ + ADP + 1,6-di-O-phosphonato-beta-D-fructofuranose  (cytosol)
   Genes: MAHDIM_07590

27. CTP:Sedoheptulose 7-phosphate 1-phosphotransferase, EC 2.7.1.11
   CTP + Sedoheptulose7-phosphate => H+ + CDP + Sedoheptulose 1,7-bisphosphate  (cytosol)
   Genes: MAHDIM_07590

28. CTP:D-Tagatose 6-phosphate 1-phosphotransferase, EC 2.7.1.11
   CTP + D-Tagatose 6-phosphate => H+ + CDP + D-Tagatose 1,6-biphosphate  (cytosol)
   Genes: MAHDIM_07590

29. UTP:pyruvate 2-O-phosphotransferase, EC 2.7.1.40
   H+ + UDP + Phosphoenolpyruvate => Pyruvate + UTP  (cytosol)
   Genes: MAHDIM_07585

30. UTP:Sedoheptulose 7-phosphate 1-phosphotransferase, EC 2.7.1.11
   UTP + Sedoheptulose7-phosphate => H+ + UDP + Sedoheptulose 1,7-bisphosphate  (cytosol)
   Genes: MAHDIM_07590

31. UTP:D-Tagatose 6-phosphate 1-phosphotransferase, EC 2.7.1.11
   UTP + D-Tagatose 6-phosphate => H+ + UDP + D-Tagatose 1,6-biphosphate  (cytosol)
   Genes: MAHDIM_07590

32. dATP:pyruvate 2-O-phosphotransferase, EC 2.7.1.40
   H+ + Phosphoenolpyruvate + dADP => Pyruvate + dATP  (cytosol)
   Genes: MAHDIM_07585

33. dGTP:pyruvate 2-O-phosphotransferase, EC 2.7.1.40
   H+ + Phosphoenolpyruvate + dGDP => Pyruvate + dGTP  (cytosol)
   Genes: MAHDIM_07585

34. NTP:pyruvate O2-phosphotransferase, EC 2.7.1.40
   H+ + Phosphoenolpyruvate + NDP => Pyruvate + NTP  (cytosol)
   Genes: MAHDIM_07585

35. 2,3-bisphospho-D-glycerate 2-phosphohydrolase, EC 5.4.2.11, 3.1.3.13
   H2O + DPG => Phosphate + 2 H+ + 3-Phosphoglycerate  (cytosol)
   Genes: MAHDIM_02330

36. 2-Phospho-D-glycerate 2,3-phosphomutase, EC 5.4.2.11, 3.1.3.13
   2-Phospho-D-glycerate <=> 3-Phosphoglycerate  (cytosol)
   Genes: MAHDIM_02330

37. ATP:Sedoheptulose 7-phosphate 1-phosphotransferase, EC 2.7.1.11
   ATP + Sedoheptulose7-phosphate => H+ + ADP + Sedoheptulose 1,7-bisphosphate  (cytosol)
   Genes: MAHDIM_07590

38. ATP:D-tagatose-6-phosphate 1-phosphotransferase, EC 2.7.1.11
   ATP + D-Tagatose 6-phosphate => H+ + ADP + D-Tagatose 1,6-biphosphate  (cytosol)
   Genes: MAHDIM_05885 or MAHDIM_07590

39. 3-Phospho-D-erythronate hydro-lyase, EC 4.2.1.11
   3-Phospho-D-erythronate <=> H2O + Phosphoenol-4-deoxy-3-tetrulosonate  (cytosol)
   Genes: MAHDIM_02005 or MAHDIM_03710

Genes: MAHDIM_07585, MAHDIM_02005, MAHDIM_03710, MAHDIM_07590, MAHDIM_01905, MAHDIM_06465, MAHDIM_03160, MAHDIM_12715, MAHDIM_11065, MAHDIM_01840, MAHDIM_02330, MAHDIM_05885

Subsystem: glycolysis II (from fructose 6-phosphate)